Dioxin degradation - Limosilactobacillus reuteri TD1
KEGG pathway lrr00621
Organism: Limosilactobacillus reuteri TD1 (Prokaryotes > Bacteria > Bacilli > Limosilactobacillus)
Projected from a reference pathway through KEGG orthologs, so not all of it need apply to this organism.
Class: Metabolism > Xenobiotics biodegradation and metabolism

## Reactions
- 2-Hydroxy-2,4-pentadienoate => 4-Hydroxy-2-oxopentanoate. 2-Hydroxy-2,4-pentadienoate + H2O <=> 4-Hydroxy-2-oxopentanoate (R02601, EC 4.2.1.80). Catalysed by 2-keto-4-pentenoate hydratase: N134_10070.
- 2-Hydroxymuconate <=> gamma-Oxalocrotonate (R03966, EC 5.3.2.6). Catalysed by 4-oxalocrotonate tautomerase: N134_05900.
